Lactobacillus crispatus strain UMNLC14 (Tjmoutinho/Lactobacillus): Transport
Organism: Lactobacillus crispatus
91 reactions and 63 genes.
The model file names no subsystems; reactions are grouped by the subsystem or pathway that their identifiers have in BiGG, VMH, KEGG or MetaCyc, so a group may be only a fragment of its pathway.

- 2 H+ [cytosol] + H2 [cytosol] + Ubiquinone-8 [cytosol] => 2 H+ [extracellular] + Ubiquinol-8 [cytosol]. hydrogenase (ubiquinone-8: 2 protons) (EC 1.18.99.1), encoded by 47770__SBML_DOTOSBML_DOT__peg_._1821.
- H2O [cytosol] + ATP [cytosol] + L-methionine R-oxide [extracellular] => ADP [cytosol] + Phosphate [cytosol] + H+ [cytosol] + L-methionine R-oxide [cytosol]. L-methionine R-oxide transport via ABC system, encoded by (47770__SBML_DOTOSBML_DOT__peg_._1154 or 47770__SBML_DOTOSBML_DOT__peg_._1557) and 47770__SBML_DOTOSBML_DOT__peg_._1559.
- H2O [cytosol] + ATP [cytosol] + Pb [cytosol] => ADP [cytosol] + Phosphate [cytosol] + H+ [cytosol] + Pb [extracellular]. Lead (Pb+2) ABC transporter, encoded by 47770__SBML_DOTOSBML_DOT__peg_._1067 or 47770__SBML_DOTOSBML_DOT__peg_._2020 or 47770__SBML_DOTOSBML_DOT__peg_._68.
- Glycine [extracellular] + H+ [extracellular] <=> Glycine [cytosol] + H+ [cytosol]. glycine transport in/out via proton symport (EC 2.A.3.1.-), encoded by 47770__SBML_DOTOSBML_DOT__peg_._193 or 47770__SBML_DOTOSBML_DOT__peg_._896.
- H2O [cytosol] + ATP [cytosol] + L-alanylglycine [extracellular] => ADP [cytosol] + Phosphate [cytosol] + H+ [cytosol] + L-alanylglycine [cytosol]. oligopeptide-transporting ATPase (EC 3.6.3.23, 3.A.1.5.-), encoded by (47770__SBML_DOTOSBML_DOT__peg_._1037 or 47770__SBML_DOTOSBML_DOT__peg_._550) or (47770__SBML_DOTOSBML_DOT__peg_._1039 or 47770__SBML_DOTOSBML_DOT__peg_._548) or (47770__SBML_DOTOSBML_DOT__peg_._1038 or 47770__SBML_DOTOSBML_DOT__peg_._551) or (47770__SBML_DOTOSBML_DOT__peg_._1042 or 47770__SBML_DOTOSBML_DOT__peg_._1150 or 47770__SBML_DOTOSBML_DOT__peg_._1294 or 47770__SBML_DOTOSBML_DOT__peg_._296 or 47770__SBML_DOTOSBML_DOT__peg_._483 or 47770__SBML_DOTOSBML_DOT__peg_._484 or 47770__SBML_DOTOSBML_DOT__peg_._520 or 47770__SBML_DOTOSBML_DOT__peg_._546 or 47770__SBML_DOTOSBML_DOT__peg_._547).
- H2O [cytosol] + ATP [cytosol] + ala-L-Thr-L [extracellular] => ADP [cytosol] + Phosphate [cytosol] + H+ [cytosol] + ala-L-Thr-L [cytosol]. Dipeptide transport via ABC system (ala-thr) (EC 3.A.1.5.-), encoded by (47770__SBML_DOTOSBML_DOT__peg_._1037 or 47770__SBML_DOTOSBML_DOT__peg_._550) or (47770__SBML_DOTOSBML_DOT__peg_._1039 or 47770__SBML_DOTOSBML_DOT__peg_._548) or (47770__SBML_DOTOSBML_DOT__peg_._1038 or 47770__SBML_DOTOSBML_DOT__peg_._551) or (47770__SBML_DOTOSBML_DOT__peg_._1042 or 47770__SBML_DOTOSBML_DOT__peg_._1150 or 47770__SBML_DOTOSBML_DOT__peg_._1294 or 47770__SBML_DOTOSBML_DOT__peg_._296 or 47770__SBML_DOTOSBML_DOT__peg_._483 or 47770__SBML_DOTOSBML_DOT__peg_._484 or 47770__SBML_DOTOSBML_DOT__peg_._520 or 47770__SBML_DOTOSBML_DOT__peg_._546 or 47770__SBML_DOTOSBML_DOT__peg_._547).
- H2O [cytosol] + ATP [cytosol] + ala-L-glu-L [extracellular] => ADP [cytosol] + Phosphate [cytosol] + H+ [cytosol] + ala-L-glu-L [cytosol]. Dipeptide transport via ABC system (ala-glu) (EC 3.A.1.5.-), encoded by (47770__SBML_DOTOSBML_DOT__peg_._1037 or 47770__SBML_DOTOSBML_DOT__peg_._550) or (47770__SBML_DOTOSBML_DOT__peg_._1039 or 47770__SBML_DOTOSBML_DOT__peg_._548) or (47770__SBML_DOTOSBML_DOT__peg_._1038 or 47770__SBML_DOTOSBML_DOT__peg_._551) or (47770__SBML_DOTOSBML_DOT__peg_._1042 or 47770__SBML_DOTOSBML_DOT__peg_._1150 or 47770__SBML_DOTOSBML_DOT__peg_._1294 or 47770__SBML_DOTOSBML_DOT__peg_._296 or 47770__SBML_DOTOSBML_DOT__peg_._483 or 47770__SBML_DOTOSBML_DOT__peg_._484 or 47770__SBML_DOTOSBML_DOT__peg_._520 or 47770__SBML_DOTOSBML_DOT__peg_._546 or 47770__SBML_DOTOSBML_DOT__peg_._547).
- Phosphoenolpyruvate [cytosol] + Salicin [extracellular] <=> Pyruvate [cytosol] + Salicin-6P [cytosol]. salicin transport via PEP:Pyr PTS, encoded by 47770__SBML_DOTOSBML_DOT__peg_._1095 and 47770__SBML_DOTOSBML_DOT__peg_._1643 and 47770__SBML_DOTOSBML_DOT__peg_._1643 and 47770__SBML_DOTOSBML_DOT__peg_._1643.
- Phosphoenolpyruvate [cytosol] + GLUM [extracellular] <=> Pyruvate [cytosol] + D-Glucosamine phosphate [cytosol]. D-glucosamine transport via PEP:Pyr PTS, encoded by 47770__SBML_DOTOSBML_DOT__peg_._1095.
- Phosphoenolpyruvate [cytosol] + D-Fructose [extracellular] <=> Pyruvate [cytosol] + D-fructose-1-phosphate [cytosol]. D-fructose transport via PEP:Pyr PTS, encoded by 47770__SBML_DOTOSBML_DOT__peg_._1095 and 47770__SBML_DOTOSBML_DOT__peg_._163 and 47770__SBML_DOTOSBML_DOT__peg_._163 and 47770__SBML_DOTOSBML_DOT__peg_._163.
- Phosphoenolpyruvate [cytosol] + D-Mannitol [extracellular] <=> Pyruvate [cytosol] + D-mannitol-1-phosphate [cytosol]. mannitol transport via PEP:Pyr PTS, encoded by 47770__SBML_DOTOSBML_DOT__peg_._1095 and 47770__SBML_DOTOSBML_DOT__peg_._197 and 47770__SBML_DOTOSBML_DOT__peg_._197 and 47770__SBML_DOTOSBML_DOT__peg_._198.
- Phosphoenolpyruvate [cytosol] + Maltose [extracellular] <=> Pyruvate [cytosol] + maltose-6-phosphate [cytosol]. maltose transport via PEP:Pyr PTS, encoded by 47770__SBML_DOTOSBML_DOT__peg_._1095.
- Phosphoenolpyruvate [cytosol] + Sucrose [extracellular] <=> Pyruvate [cytosol] + 6-Phosphosucrose [cytosol]. sucrose transport via PEP:Pyr PTS, encoded by 47770__SBML_DOTOSBML_DOT__peg_._1095 and 47770__SBML_DOTOSBML_DOT__peg_._231 and 47770__SBML_DOTOSBML_DOT__peg_._231.
- Phosphoenolpyruvate [cytosol] + Dulcose [extracellular] <=> Pyruvate [cytosol] + Galactitol 1-phosphate [cytosol]. Galactitol transport via PEP:Pyr PTS, encoded by 47770__SBML_DOTOSBML_DOT__peg_._1095.
- Phosphoenolpyruvate [cytosol] + N-Acetyl-D-glucosamine [extracellular] <=> Pyruvate [cytosol] + N-Acetyl-D-glucosamine 6-phosphate [cytosol]. N-Acetyl-D-glucosamine transport via PEP:Pyr PTS, encoded by 47770__SBML_DOTOSBML_DOT__peg_._1095.
- Phosphoenolpyruvate [cytosol] + Ursin [extracellular] <=> Pyruvate [cytosol] + Arbutin-6P [cytosol]. arbutin transport via PEP:Pyr PTS, encoded by 47770__SBML_DOTOSBML_DOT__peg_._1095 and 47770__SBML_DOTOSBML_DOT__peg_._1643 and 47770__SBML_DOTOSBML_DOT__peg_._1643 and 47770__SBML_DOTOSBML_DOT__peg_._1643.
- Phosphoenolpyruvate [cytosol] + Sorbitol [extracellular] <=> Pyruvate [cytosol] + Sorbitol 6-phosphate [cytosol]. D-sorbitol transport via PEP:Pyr PTS, encoded by 47770__SBML_DOTOSBML_DOT__peg_._1095.
- Phosphoenolpyruvate [cytosol] + D-Mannose [extracellular] <=> Pyruvate [cytosol] + D-mannose-6-phosphate [cytosol]. D-mannose transport via PEP:Pyr PTS, encoded by 47770__SBML_DOTOSBML_DOT__peg_._183 or ((47770__SBML_DOTOSBML_DOT__peg_._182 or 47770__SBML_DOTOSBML_DOT__peg_._699) and 47770__SBML_DOTOSBML_DOT__peg_._1095 and 47770__SBML_DOTOSBML_DOT__peg_._181 and 47770__SBML_DOTOSBML_DOT__peg_._181).
- D-Glucose [extracellular] + Phosphoenolpyruvate [cytosol] <=> Pyruvate [cytosol] + D-glucose-6-phosphate [cytosol]. D-glucose transport via PEP:Pyr PTS, encoded by 47770__SBML_DOTOSBML_DOT__peg_._1095.
- Phosphoenolpyruvate [cytosol] + TRHL [extracellular] <=> Pyruvate [cytosol] + Trehalose 6-phosphate [cytosol]. trehalose transport via PEP:Pyr PTS, encoded by 47770__SBML_DOTOSBML_DOT__peg_._1095 and 47770__SBML_DOTOSBML_DOT__peg_._775 and 47770__SBML_DOTOSBML_DOT__peg_._775.
- Phosphoenolpyruvate [cytosol] + CELB [extracellular] <=> Pyruvate [cytosol] + cellobiose 6-phoshate [cytosol]. cellobiose transport via PEP:Pyr PTS, encoded by (47770__SBML_DOTOSBML_DOT__peg_._1182 or 47770__SBML_DOTOSBML_DOT__peg_._1252 or 47770__SBML_DOTOSBML_DOT__peg_._1253 or 47770__SBML_DOTOSBML_DOT__peg_._1848 or 47770__SBML_DOTOSBML_DOT__peg_._1862 or 47770__SBML_DOTOSBML_DOT__peg_._1863 or 47770__SBML_DOTOSBML_DOT__peg_._650) or 47770__SBML_DOTOSBML_DOT__peg_._1259.
- H2O [cytosol] + ATP [cytosol] + Cd2+ [cytosol] => ADP [cytosol] + Phosphate [cytosol] + H+ [cytosol] + Cd2+ [extracellular]. Cadmium-translocating P-type ATPase (EC 3.6.3.3, 3.6.3.46, 3.A.3.-.-), encoded by 47770__SBML_DOTOSBML_DOT__peg_._1067 or 47770__SBML_DOTOSBML_DOT__peg_._2020 or 47770__SBML_DOTOSBML_DOT__peg_._68.
- H2O [cytosol] + ATP [cytosol] + Glycerol-3-phosphate [extracellular] => ADP [cytosol] + Phosphate [cytosol] + H+ [cytosol] + Glycerol-3-phosphate [cytosol]. ATP phosphohydrolase (glycerol-3-phosphate-importing) (EC 3.6.3.20, 7.6.2.j), encoded by 47770__SBML_DOTOSBML_DOT__peg_._322 or 47770__SBML_DOTOSBML_DOT__peg_._324.
- H2O [cytosol] => H2O [extracellular]. H2Ot5, no gene assigned.
- H2O [cytosol] + ATP [cytosol] + Cys-Gly [extracellular] => ADP [cytosol] + Phosphate [cytosol] + H+ [cytosol] + Cys-Gly [cytosol]. oligopeptide-transporting ATPase (EC 3.6.3.23, 3.A.1.5.-), encoded by (47770__SBML_DOTOSBML_DOT__peg_._1037 or 47770__SBML_DOTOSBML_DOT__peg_._550) or (47770__SBML_DOTOSBML_DOT__peg_._1039 or 47770__SBML_DOTOSBML_DOT__peg_._548) or (47770__SBML_DOTOSBML_DOT__peg_._1038 or 47770__SBML_DOTOSBML_DOT__peg_._551) or (47770__SBML_DOTOSBML_DOT__peg_._1042 or 47770__SBML_DOTOSBML_DOT__peg_._1150 or 47770__SBML_DOTOSBML_DOT__peg_._1294 or 47770__SBML_DOTOSBML_DOT__peg_._296 or 47770__SBML_DOTOSBML_DOT__peg_._483 or 47770__SBML_DOTOSBML_DOT__peg_._484 or 47770__SBML_DOTOSBML_DOT__peg_._520 or 47770__SBML_DOTOSBML_DOT__peg_._546 or 47770__SBML_DOTOSBML_DOT__peg_._547).
- H2O [cytosol] + ATP [cytosol] + Gly-Met [extracellular] => ADP [cytosol] + Phosphate [cytosol] + H+ [cytosol] + Gly-Met [cytosol]. oligopeptide-transporting ATPase (EC 3.6.3.23, 3.A.1.5.-), encoded by (47770__SBML_DOTOSBML_DOT__peg_._1037 or 47770__SBML_DOTOSBML_DOT__peg_._550) or (47770__SBML_DOTOSBML_DOT__peg_._1039 or 47770__SBML_DOTOSBML_DOT__peg_._548) or (47770__SBML_DOTOSBML_DOT__peg_._1038 or 47770__SBML_DOTOSBML_DOT__peg_._551) or (47770__SBML_DOTOSBML_DOT__peg_._1042 or 47770__SBML_DOTOSBML_DOT__peg_._1150 or 47770__SBML_DOTOSBML_DOT__peg_._1294 or 47770__SBML_DOTOSBML_DOT__peg_._296 or 47770__SBML_DOTOSBML_DOT__peg_._483 or 47770__SBML_DOTOSBML_DOT__peg_._484 or 47770__SBML_DOTOSBML_DOT__peg_._520 or 47770__SBML_DOTOSBML_DOT__peg_._546 or 47770__SBML_DOTOSBML_DOT__peg_._547).
- H2O [cytosol] + ATP [cytosol] + Phosphate [extracellular] <=> ADP [cytosol] + 2 Phosphate [cytosol] + H+ [cytosol]. phosphate-transporting ATPase (EC 3.6.3.27, 3.A.1.7.-, 7.3.2.1), encoded by (47770__SBML_DOTOSBML_DOT__peg_._1992 or 47770__SBML_DOTOSBML_DOT__peg_._1993) and 47770__SBML_DOTOSBML_DOT__peg_._1989 and 47770__SBML_DOTOSBML_DOT__peg_._1990 and 47770__SBML_DOTOSBML_DOT__peg_._1991.
- H2O [cytosol] + ATP [cytosol] + L-Methionine [extracellular] => ADP [cytosol] + Phosphate [cytosol] + L-Methionine [cytosol] + H+ [cytosol]. nonpolar-amino-acid-transporting ATPase (EC 3.6.3.22), encoded by (47770__SBML_DOTOSBML_DOT__peg_._1154 or 47770__SBML_DOTOSBML_DOT__peg_._1557) and 47770__SBML_DOTOSBML_DOT__peg_._1559.
- 0.5 O2 [cytosol] + 2.5 H+ [cytosol] + Ubiquinol-8 [cytosol] => H2O [cytosol] + 2.5 H+ [extracellular] + Ubiquinone-8 [cytosol]. cytochrome oxidase bo3 (ubiquinol-8: 2.5 protons), encoded by 47770__SBML_DOTOSBML_DOT__peg_._1821 and 47770__SBML_DOTOSBML_DOT__peg_._1822.
- H2O [cytosol] + ATP [cytosol] + Zn2+ [extracellular] => ADP [cytosol] + Phosphate [cytosol] + Zn2+ [cytosol] + H+ [cytosol]. zinc transport via ABC system (EC 3.A.1.15.-, 7.2.2.s), encoded by 47770__SBML_DOTOSBML_DOT__peg_._160.
- H2O [cytosol] + ATP [cytosol] + ala-L-asp-L [extracellular] => ADP [cytosol] + Phosphate [cytosol] + H+ [cytosol] + ala-L-asp-L [cytosol]. oligopeptide-transporting ATPase (EC 3.6.3.23, 3.A.1.5.-), encoded by (47770__SBML_DOTOSBML_DOT__peg_._1037 or 47770__SBML_DOTOSBML_DOT__peg_._550) or (47770__SBML_DOTOSBML_DOT__peg_._1039 or 47770__SBML_DOTOSBML_DOT__peg_._548) or (47770__SBML_DOTOSBML_DOT__peg_._1038 or 47770__SBML_DOTOSBML_DOT__peg_._551) or (47770__SBML_DOTOSBML_DOT__peg_._1042 or 47770__SBML_DOTOSBML_DOT__peg_._1150 or 47770__SBML_DOTOSBML_DOT__peg_._1294 or 47770__SBML_DOTOSBML_DOT__peg_._296 or 47770__SBML_DOTOSBML_DOT__peg_._483 or 47770__SBML_DOTOSBML_DOT__peg_._484 or 47770__SBML_DOTOSBML_DOT__peg_._520 or 47770__SBML_DOTOSBML_DOT__peg_._546 or 47770__SBML_DOTOSBML_DOT__peg_._547).
- H2O [cytosol] + ATP [cytosol] + Gly-Phe [extracellular] => ADP [cytosol] + Phosphate [cytosol] + H+ [cytosol] + Gly-Phe [cytosol]. Gly-Phe ABC transporters (EC 3.A.1.5.-), encoded by (47770__SBML_DOTOSBML_DOT__peg_._1037 or 47770__SBML_DOTOSBML_DOT__peg_._550) or (47770__SBML_DOTOSBML_DOT__peg_._1039 or 47770__SBML_DOTOSBML_DOT__peg_._548) or (47770__SBML_DOTOSBML_DOT__peg_._1038 or 47770__SBML_DOTOSBML_DOT__peg_._551) or (47770__SBML_DOTOSBML_DOT__peg_._1042 or 47770__SBML_DOTOSBML_DOT__peg_._1150 or 47770__SBML_DOTOSBML_DOT__peg_._1294 or 47770__SBML_DOTOSBML_DOT__peg_._296 or 47770__SBML_DOTOSBML_DOT__peg_._483 or 47770__SBML_DOTOSBML_DOT__peg_._484 or 47770__SBML_DOTOSBML_DOT__peg_._520 or 47770__SBML_DOTOSBML_DOT__peg_._546 or 47770__SBML_DOTOSBML_DOT__peg_._547).
- H+ [extracellular] + D-Serine [extracellular] <=> H+ [cytosol] + D-Serine [cytosol]. D-serine transport via proton symport (EC 2.A.3.1.-), encoded by 47770__SBML_DOTOSBML_DOT__peg_._193 or 47770__SBML_DOTOSBML_DOT__peg_._896.
- L-Serine [extracellular] + H+ [extracellular] <=> L-Serine [cytosol] + H+ [cytosol]. SERt2 (EC 2.A.42.-.-), encoded by 47770__SBML_DOTOSBML_DOT__peg_._193 or 47770__SBML_DOTOSBML_DOT__peg_._896.
- H2O [cytosol] + ATP [cytosol] + D-Methionine [extracellular] => ADP [cytosol] + Phosphate [cytosol] + H+ [cytosol] + D-Methionine [cytosol]. D-methionine transport via ABC system (EC 7.4.2.j), encoded by (47770__SBML_DOTOSBML_DOT__peg_._1154 or 47770__SBML_DOTOSBML_DOT__peg_._1557) and 47770__SBML_DOTOSBML_DOT__peg_._1559.
- H2O [cytosol] + ATP [cytosol] + Gly-Cys [extracellular] => ADP [cytosol] + Phosphate [cytosol] + H+ [cytosol] + Gly-Cys [cytosol]. Gly-Cys ABC transporters (EC 3.A.1.5.-), encoded by (47770__SBML_DOTOSBML_DOT__peg_._1037 or 47770__SBML_DOTOSBML_DOT__peg_._550) or (47770__SBML_DOTOSBML_DOT__peg_._1039 or 47770__SBML_DOTOSBML_DOT__peg_._548) or (47770__SBML_DOTOSBML_DOT__peg_._1038 or 47770__SBML_DOTOSBML_DOT__peg_._551) or (47770__SBML_DOTOSBML_DOT__peg_._1042 or 47770__SBML_DOTOSBML_DOT__peg_._1150 or 47770__SBML_DOTOSBML_DOT__peg_._1294 or 47770__SBML_DOTOSBML_DOT__peg_._296 or 47770__SBML_DOTOSBML_DOT__peg_._483 or 47770__SBML_DOTOSBML_DOT__peg_._484 or 47770__SBML_DOTOSBML_DOT__peg_._520 or 47770__SBML_DOTOSBML_DOT__peg_._546 or 47770__SBML_DOTOSBML_DOT__peg_._547).
- H2O [cytosol] + ATP [cytosol] + Gly-Gln [extracellular] => ADP [cytosol] + Phosphate [cytosol] + H+ [cytosol] + Gly-Gln [cytosol]. oligopeptide-transporting ATPase (EC 3.6.3.23, 3.A.1.5.-), encoded by (47770__SBML_DOTOSBML_DOT__peg_._1037 or 47770__SBML_DOTOSBML_DOT__peg_._550) or (47770__SBML_DOTOSBML_DOT__peg_._1039 or 47770__SBML_DOTOSBML_DOT__peg_._548) or (47770__SBML_DOTOSBML_DOT__peg_._1038 or 47770__SBML_DOTOSBML_DOT__peg_._551) or (47770__SBML_DOTOSBML_DOT__peg_._1042 or 47770__SBML_DOTOSBML_DOT__peg_._1150 or 47770__SBML_DOTOSBML_DOT__peg_._1294 or 47770__SBML_DOTOSBML_DOT__peg_._296 or 47770__SBML_DOTOSBML_DOT__peg_._483 or 47770__SBML_DOTOSBML_DOT__peg_._484 or 47770__SBML_DOTOSBML_DOT__peg_._520 or 47770__SBML_DOTOSBML_DOT__peg_._546 or 47770__SBML_DOTOSBML_DOT__peg_._547).
- H+ [extracellular] + Riboflavin [extracellular] <=> H+ [cytosol] + Riboflavin [cytosol]. riboflavin transport in via proton symport, encoded by 47770__SBML_DOTOSBML_DOT__peg_._1801.
- H2O [cytosol] + ATP [cytosol] + Amylotriose [extracellular] => ADP [cytosol] + Phosphate [cytosol] + H+ [cytosol] + Amylotriose [cytosol]. ATP phosphohydrolase (disaccharide-importing) (EC 3.6.3.18), encoded by 47770__SBML_DOTOSBML_DOT__peg_._373.
- H+ [extracellular] + D-Alanine [extracellular] <=> H+ [cytosol] + D-Alanine [cytosol]. D-alanine transport via proton symport (EC 2.A.3.1.-), encoded by (47770__SBML_DOTOSBML_DOT__peg_._193 or 47770__SBML_DOTOSBML_DOT__peg_._896) or (47770__SBML_DOTOSBML_DOT__peg_._193 or 47770__SBML_DOTOSBML_DOT__peg_._896).
- H2O [cytosol] + ATP [cytosol] + Maltose [extracellular] => ADP [cytosol] + Phosphate [cytosol] + H+ [cytosol] + Maltose [cytosol]. Maltose-ABC transport (EC 3.6.3.18, 3.6.3.19, 3.A.1.1.-), encoded by 47770__SBML_DOTOSBML_DOT__peg_._373.
- H2O [cytosol] + ATP [cytosol] + Gly-Tyr [extracellular] => ADP [cytosol] + Phosphate [cytosol] + H+ [cytosol] + Gly-Tyr [cytosol]. Gly-Try ABC transporters (EC 3.A.1.5.-), encoded by (47770__SBML_DOTOSBML_DOT__peg_._1037 or 47770__SBML_DOTOSBML_DOT__peg_._550) or (47770__SBML_DOTOSBML_DOT__peg_._1039 or 47770__SBML_DOTOSBML_DOT__peg_._548) or (47770__SBML_DOTOSBML_DOT__peg_._1038 or 47770__SBML_DOTOSBML_DOT__peg_._551) or (47770__SBML_DOTOSBML_DOT__peg_._1042 or 47770__SBML_DOTOSBML_DOT__peg_._1150 or 47770__SBML_DOTOSBML_DOT__peg_._1294 or 47770__SBML_DOTOSBML_DOT__peg_._296 or 47770__SBML_DOTOSBML_DOT__peg_._483 or 47770__SBML_DOTOSBML_DOT__peg_._484 or 47770__SBML_DOTOSBML_DOT__peg_._520 or 47770__SBML_DOTOSBML_DOT__peg_._546 or 47770__SBML_DOTOSBML_DOT__peg_._547).
- H2O [cytosol] + ATP [cytosol] + fe3 [extracellular] => ADP [cytosol] + Phosphate [cytosol] + H+ [cytosol] + fe3 [cytosol]. ATP phosphohydrolase (ferric-ion-transporting) (EC 3.6.3.30, 7.2.2.e), no gene assigned.
- H+ [cytosol] + Na+ [extracellular] <=> H+ [extracellular] + Na+ [cytosol]. Proton sodium antiport, encoded by 47770__SBML_DOTOSBML_DOT__peg_._24 or 47770__SBML_DOTOSBML_DOT__peg_._24.
- Co2+ [cytosol] <=> Co2+ [extracellular]. cobalt transport in/out via permease (no H+), encoded by 47770__SBML_DOTOSBML_DOT__peg_._327.
- H2O [cytosol] + ATP [cytosol] + L-Methionine S-oxide [extracellular] => ADP [cytosol] + Phosphate [cytosol] + H+ [cytosol] + L-Methionine S-oxide [cytosol]. L-methionine S-oxide transport via ABC system, encoded by (47770__SBML_DOTOSBML_DOT__peg_._1154 or 47770__SBML_DOTOSBML_DOT__peg_._1557) and 47770__SBML_DOTOSBML_DOT__peg_._1559.
- H2O [cytosol] + ATP [cytosol] + Hg2+ [cytosol] => ADP [cytosol] + Phosphate [cytosol] + H+ [cytosol] + Hg2+ [extracellular]. Mercury (Hg+2) ABC transporter, encoded by 47770__SBML_DOTOSBML_DOT__peg_._1067 or 47770__SBML_DOTOSBML_DOT__peg_._2020 or 47770__SBML_DOTOSBML_DOT__peg_._68.
- H2O [cytosol] + ATP [cytosol] + Ala-Leu [extracellular] => ADP [cytosol] + Phosphate [cytosol] + H+ [cytosol] + Ala-Leu [cytosol]. oligopeptide-transporting ATPase (EC 3.6.3.23, 3.A.1.5.-), encoded by (47770__SBML_DOTOSBML_DOT__peg_._1037 or 47770__SBML_DOTOSBML_DOT__peg_._550) or (47770__SBML_DOTOSBML_DOT__peg_._1039 or 47770__SBML_DOTOSBML_DOT__peg_._548) or (47770__SBML_DOTOSBML_DOT__peg_._1038 or 47770__SBML_DOTOSBML_DOT__peg_._551) or (47770__SBML_DOTOSBML_DOT__peg_._1042 or 47770__SBML_DOTOSBML_DOT__peg_._1150 or 47770__SBML_DOTOSBML_DOT__peg_._1294 or 47770__SBML_DOTOSBML_DOT__peg_._296 or 47770__SBML_DOTOSBML_DOT__peg_._483 or 47770__SBML_DOTOSBML_DOT__peg_._484 or 47770__SBML_DOTOSBML_DOT__peg_._520 or 47770__SBML_DOTOSBML_DOT__peg_._546 or 47770__SBML_DOTOSBML_DOT__peg_._547).
- H2O [cytosol] + ATP [cytosol] + gly-asp-L [extracellular] => ADP [cytosol] + Phosphate [cytosol] + H+ [cytosol] + gly-asp-L [cytosol]. oligopeptide-transporting ATPase (EC 3.6.3.23), encoded by (47770__SBML_DOTOSBML_DOT__peg_._1037 or 47770__SBML_DOTOSBML_DOT__peg_._550) or (47770__SBML_DOTOSBML_DOT__peg_._1039 or 47770__SBML_DOTOSBML_DOT__peg_._548) or (47770__SBML_DOTOSBML_DOT__peg_._1038 or 47770__SBML_DOTOSBML_DOT__peg_._551) or (47770__SBML_DOTOSBML_DOT__peg_._1042 or 47770__SBML_DOTOSBML_DOT__peg_._1150 or 47770__SBML_DOTOSBML_DOT__peg_._1294 or 47770__SBML_DOTOSBML_DOT__peg_._296 or 47770__SBML_DOTOSBML_DOT__peg_._483 or 47770__SBML_DOTOSBML_DOT__peg_._484 or 47770__SBML_DOTOSBML_DOT__peg_._520 or 47770__SBML_DOTOSBML_DOT__peg_._546 or 47770__SBML_DOTOSBML_DOT__peg_._547).
- 0.5 O2 [cytosol] + 2 H+ [cytosol] + Menaquinol 8 [cytosol] => H2O [cytosol] + 2 H+ [extracellular] + Menaquinone 8 [cytosol]. cytochrome oxidase bd (menaquinol-8: 2 protons), encoded by 47770__SBML_DOTOSBML_DOT__peg_._1821 or 47770__SBML_DOTOSBML_DOT__peg_._1822.
- H+ [extracellular] + HYXN [extracellular] <=> H+ [cytosol] + HYXN [cytosol]. Hypoxanthine ion-coupled transport, encoded by 47770__SBML_DOTOSBML_DOT__peg_._46 or 47770__SBML_DOTOSBML_DOT__peg_._51.
- H2O [cytosol] + ATP [cytosol] + gly-pro-L [extracellular] => ADP [cytosol] + Phosphate [cytosol] + H+ [cytosol] + gly-pro-L [cytosol]. Dipeptide transport via ABC system (gly-pro-L) (EC 3.A.1.5.-), encoded by (47770__SBML_DOTOSBML_DOT__peg_._1037 or 47770__SBML_DOTOSBML_DOT__peg_._550) or (47770__SBML_DOTOSBML_DOT__peg_._1039 or 47770__SBML_DOTOSBML_DOT__peg_._548) or (47770__SBML_DOTOSBML_DOT__peg_._1038 or 47770__SBML_DOTOSBML_DOT__peg_._551) or (47770__SBML_DOTOSBML_DOT__peg_._1042 or 47770__SBML_DOTOSBML_DOT__peg_._1150 or 47770__SBML_DOTOSBML_DOT__peg_._1294 or 47770__SBML_DOTOSBML_DOT__peg_._296 or 47770__SBML_DOTOSBML_DOT__peg_._483 or 47770__SBML_DOTOSBML_DOT__peg_._484 or 47770__SBML_DOTOSBML_DOT__peg_._520 or 47770__SBML_DOTOSBML_DOT__peg_._546 or 47770__SBML_DOTOSBML_DOT__peg_._547).
- H2O [cytosol] + ATP [cytosol] + Maltohexaose [extracellular] => ADP [cytosol] + Phosphate [cytosol] + H+ [cytosol] + Maltohexaose [cytosol]. maltohexaose transport via ABC system, encoded by 47770__SBML_DOTOSBML_DOT__peg_._373.
- H2O [cytosol] + ATP [cytosol] + Gly-Leu [extracellular] => ADP [cytosol] + Phosphate [cytosol] + H+ [cytosol] + Gly-Leu [cytosol]. Gly-Leu ABC transporters (EC 3.A.1.5.-), encoded by (47770__SBML_DOTOSBML_DOT__peg_._1037 or 47770__SBML_DOTOSBML_DOT__peg_._550) or (47770__SBML_DOTOSBML_DOT__peg_._1039 or 47770__SBML_DOTOSBML_DOT__peg_._548) or (47770__SBML_DOTOSBML_DOT__peg_._1038 or 47770__SBML_DOTOSBML_DOT__peg_._551) or (47770__SBML_DOTOSBML_DOT__peg_._1042 or 47770__SBML_DOTOSBML_DOT__peg_._1150 or 47770__SBML_DOTOSBML_DOT__peg_._1294 or 47770__SBML_DOTOSBML_DOT__peg_._296 or 47770__SBML_DOTOSBML_DOT__peg_._483 or 47770__SBML_DOTOSBML_DOT__peg_._484 or 47770__SBML_DOTOSBML_DOT__peg_._520 or 47770__SBML_DOTOSBML_DOT__peg_._546 or 47770__SBML_DOTOSBML_DOT__peg_._547).
- O2 [extracellular] <=> O2 [cytosol]. O2 transport via diffusion, no gene assigned.
- H2O [cytosol] + ATP [cytosol] + gly-glu-L [extracellular] => ADP [cytosol] + Phosphate [cytosol] + H+ [cytosol] + gly-glu-L [cytosol]. Dipeptide transport via ABC system (gly-glu), encoded by (47770__SBML_DOTOSBML_DOT__peg_._1037 or 47770__SBML_DOTOSBML_DOT__peg_._550) or (47770__SBML_DOTOSBML_DOT__peg_._1039 or 47770__SBML_DOTOSBML_DOT__peg_._548) or (47770__SBML_DOTOSBML_DOT__peg_._1038 or 47770__SBML_DOTOSBML_DOT__peg_._551) or (47770__SBML_DOTOSBML_DOT__peg_._1042 or 47770__SBML_DOTOSBML_DOT__peg_._1150 or 47770__SBML_DOTOSBML_DOT__peg_._1294 or 47770__SBML_DOTOSBML_DOT__peg_._296 or 47770__SBML_DOTOSBML_DOT__peg_._483 or 47770__SBML_DOTOSBML_DOT__peg_._484 or 47770__SBML_DOTOSBML_DOT__peg_._520 or 47770__SBML_DOTOSBML_DOT__peg_._546 or 47770__SBML_DOTOSBML_DOT__peg_._547).
- H2O [cytosol] + ATP [cytosol] + Ala-Gln [extracellular] => ADP [cytosol] + Phosphate [cytosol] + H+ [cytosol] + Ala-Gln [cytosol]. oligopeptide-transporting ATPase (EC 3.6.3.23, 3.A.1.5.-), encoded by (47770__SBML_DOTOSBML_DOT__peg_._1037 or 47770__SBML_DOTOSBML_DOT__peg_._550) or (47770__SBML_DOTOSBML_DOT__peg_._1039 or 47770__SBML_DOTOSBML_DOT__peg_._548) or (47770__SBML_DOTOSBML_DOT__peg_._1038 or 47770__SBML_DOTOSBML_DOT__peg_._551) or (47770__SBML_DOTOSBML_DOT__peg_._1042 or 47770__SBML_DOTOSBML_DOT__peg_._1150 or 47770__SBML_DOTOSBML_DOT__peg_._1294 or 47770__SBML_DOTOSBML_DOT__peg_._296 or 47770__SBML_DOTOSBML_DOT__peg_._483 or 47770__SBML_DOTOSBML_DOT__peg_._484 or 47770__SBML_DOTOSBML_DOT__peg_._520 or 47770__SBML_DOTOSBML_DOT__peg_._546 or 47770__SBML_DOTOSBML_DOT__peg_._547).
- H+ [extracellular] + Uracil [extracellular] <=> H+ [cytosol] + Uracil [cytosol]. Uracil permease (EC 2.A.40.-.-), encoded by 47770__SBML_DOTOSBML_DOT__peg_._713.
- H2O [cytosol] + ATP [cytosol] + L-Glutamine [extracellular] => ADP [cytosol] + Phosphate [cytosol] + L-Glutamine [cytosol] + H+ [cytosol]. ATP phosphohydrolase (polar-amino-acid-importing) (EC 3.6.3.21, 7.4.2.1), encoded by 47770__SBML_DOTOSBML_DOT__peg_._735.
- H2O [cytosol] + ATP [cytosol] + met-L-ala-L [extracellular] => ADP [cytosol] + Phosphate [cytosol] + H+ [cytosol] + met-L-ala-L [cytosol]. Dipeptide transport via ABC system (met-ala) (EC 3.A.1.5.-), encoded by (47770__SBML_DOTOSBML_DOT__peg_._1037 or 47770__SBML_DOTOSBML_DOT__peg_._550) or (47770__SBML_DOTOSBML_DOT__peg_._1039 or 47770__SBML_DOTOSBML_DOT__peg_._548) or (47770__SBML_DOTOSBML_DOT__peg_._1038 or 47770__SBML_DOTOSBML_DOT__peg_._551) or (47770__SBML_DOTOSBML_DOT__peg_._1042 or 47770__SBML_DOTOSBML_DOT__peg_._1150 or 47770__SBML_DOTOSBML_DOT__peg_._1294 or 47770__SBML_DOTOSBML_DOT__peg_._296 or 47770__SBML_DOTOSBML_DOT__peg_._483 or 47770__SBML_DOTOSBML_DOT__peg_._484 or 47770__SBML_DOTOSBML_DOT__peg_._520 or 47770__SBML_DOTOSBML_DOT__peg_._546 or 47770__SBML_DOTOSBML_DOT__peg_._547).
- H2O [cytosol] + ATP [cytosol] + gly-asn-L [extracellular] => ADP [cytosol] + Phosphate [cytosol] + H+ [cytosol] + gly-asn-L [cytosol]. Dipeptide transport via ABC system (gly-asn) (EC 3.A.1.5.-), encoded by (47770__SBML_DOTOSBML_DOT__peg_._1037 or 47770__SBML_DOTOSBML_DOT__peg_._550) or (47770__SBML_DOTOSBML_DOT__peg_._1039 or 47770__SBML_DOTOSBML_DOT__peg_._548) or (47770__SBML_DOTOSBML_DOT__peg_._1038 or 47770__SBML_DOTOSBML_DOT__peg_._551) or (47770__SBML_DOTOSBML_DOT__peg_._1042 or 47770__SBML_DOTOSBML_DOT__peg_._1150 or 47770__SBML_DOTOSBML_DOT__peg_._1294 or 47770__SBML_DOTOSBML_DOT__peg_._296 or 47770__SBML_DOTOSBML_DOT__peg_._483 or 47770__SBML_DOTOSBML_DOT__peg_._484 or 47770__SBML_DOTOSBML_DOT__peg_._520 or 47770__SBML_DOTOSBML_DOT__peg_._546 or 47770__SBML_DOTOSBML_DOT__peg_._547).
- K+ [extracellular] <=> K+ [cytosol]. Potassium uptake (EC 1.A.1.-.-), encoded by 47770__SBML_DOTOSBML_DOT__peg_._255.
- H2O [cytosol] + ATP [cytosol] + Ala-His [extracellular] => ADP [cytosol] + Phosphate [cytosol] + H+ [cytosol] + Ala-His [cytosol]. oligopeptide-transporting ATPase (EC 3.6.3.23, 3.A.1.5.-), encoded by (47770__SBML_DOTOSBML_DOT__peg_._1037 or 47770__SBML_DOTOSBML_DOT__peg_._550) or (47770__SBML_DOTOSBML_DOT__peg_._1039 or 47770__SBML_DOTOSBML_DOT__peg_._548) or (47770__SBML_DOTOSBML_DOT__peg_._1038 or 47770__SBML_DOTOSBML_DOT__peg_._551) or (47770__SBML_DOTOSBML_DOT__peg_._1042 or 47770__SBML_DOTOSBML_DOT__peg_._1150 or 47770__SBML_DOTOSBML_DOT__peg_._1294 or 47770__SBML_DOTOSBML_DOT__peg_._296 or 47770__SBML_DOTOSBML_DOT__peg_._483 or 47770__SBML_DOTOSBML_DOT__peg_._484 or 47770__SBML_DOTOSBML_DOT__peg_._520 or 47770__SBML_DOTOSBML_DOT__peg_._546 or 47770__SBML_DOTOSBML_DOT__peg_._547).
- H2O [cytosol] + ATP [cytosol] + Thiamin [extracellular] => ADP [cytosol] + Phosphate [cytosol] + H+ [cytosol] + Thiamin [cytosol]. thiamine transport via ABC system (EC 7.6.2.p), encoded by 47770__SBML_DOTOSBML_DOT__peg_._463 and 47770__SBML_DOTOSBML_DOT__peg_._464.
- CO2 [extracellular] <=> CO2 [cytosol]. CO2 transporter via diffusion, no gene assigned.
- H2O [cytosol] + ATP [cytosol] + Heme [extracellular] => ADP [cytosol] + Phosphate [cytosol] + Heme [cytosol] + H+ [cytosol]. Heme transport via ABC system, no gene assigned.
- CoA [extracellular] => CoA [cytosol]. CoA transporter, no gene assigned.
- L-Tryptophan [extracellular] + H+ [extracellular] => L-Tryptophan [cytosol] + H+ [cytosol]. L-tryptophan transport in via proton symport (EC 2.A.3.1.-), no gene assigned.
- Sulfate [extracellular] + H+ [extracellular] => Sulfate [cytosol] + H+ [cytosol]. sulfate transport in via proton symport (EC 2.A.53.-.-), no gene assigned.
- Menaquinone 7 [extracellular] => Menaquinone 7 [cytosol]. Menaquinone transport, no gene assigned.
- H+ [extracellular] + L-Isoleucine [extracellular] => H+ [cytosol] + L-Isoleucine [cytosol]. Branched chain amino acid:H+ symporter (Isoleucine), no gene assigned.
- H2O [cytosol] + ATP [cytosol] + meso-2,6-Diaminopimelate [extracellular] => ADP [cytosol] + Phosphate [cytosol] + H+ [cytosol] + meso-2,6-Diaminopimelate [cytosol]. M-diaminopimelic acid ABC transport (EC 7.4.2.-), no gene assigned.
- H+ [extracellular] + Folate [extracellular] => H+ [cytosol] + Folate [cytosol]. folate transport via proton simport, no gene assigned.
- H+ [extracellular] + Putrescine [extracellular] => H+ [cytosol] + Putrescine [cytosol]. Transport of putrescine, extracellular, no gene assigned.
- H+ [extracellular] + Adenosine [extracellular] => H+ [cytosol] + Adenosine [cytosol]. ADNt2r, no gene assigned.
- H2O [cytosol] + ATP [cytosol] + Cobinamide [extracellular] => ADP [cytosol] + Phosphate [cytosol] + H+ [cytosol] + Cobinamide [cytosol]. Cobinamide transport via ABC system (EC 7.6.2.g), no gene assigned.
- L-Lysine [extracellular] + H+ [extracellular] => L-Lysine [cytosol] + H+ [cytosol]. L-lysine reversible transport via proton symport, no gene assigned.
- Ca2+ [extracellular] + H+ [cytosol] => Ca2+ [cytosol] + H+ [extracellular]. calcium transport in/out via proton antiporter (EC 2.A.19.-.-), no gene assigned.
- L-Arginine [extracellular] + H+ [extracellular] => L-Arginine [cytosol] + H+ [cytosol]. ARGt2, no gene assigned.
- NADP [extracellular] => NADP [cytosol]. NADP transporter, no gene assigned.
- H2O [cytosol] + ATP [cytosol] + Spermidine [extracellular] => ADP [cytosol] + Phosphate [cytosol] + H+ [cytosol] + Spermidine [cytosol]. spermidine transport via ABC system (EC 3.6.3.31), no gene assigned.
- Mn2+ [extracellular] + H+ [extracellular] => Mn2+ [cytosol] + H+ [cytosol]. manganese transport in via proton symport (EC 2.A.55.-.-), no gene assigned.
- H+ [extracellular] + ocdca [extracellular] => H+ [cytosol] + ocdca [cytosol]. Octadecanoate transport via proton symport, no gene assigned.
- H+ [extracellular] + Guanosine [extracellular] => H+ [cytosol] + Guanosine [cytosol]. Guanosine ion-coupled transport, no gene assigned.
- 2 H+ [extracellular] + Dephospho-CoA [extracellular] => 2 H+ [cytosol] + Dephospho-CoA [cytosol]. Dephospho-CoA transporter, no gene assigned.
- H+ [extracellular] + L-Valine [extracellular] => H+ [cytosol] + L-Valine [cytosol]. L-valine transport in via proton symport, no gene assigned.
- Cl- [extracellular] => Cl- [cytosol]. chlorideion transport out via diffusion, no gene assigned.
- H2O [cytosol] + ATP [cytosol] + Cu2+ [extracellular] => ADP [cytosol] + Phosphate [cytosol] + Cu2+ [cytosol] + H+ [cytosol]. Copper transport via ABC system, encoded by 47770__SBML_DOTOSBML_DOT__peg_._1067 or 47770__SBML_DOTOSBML_DOT__peg_._2020 or 47770__SBML_DOTOSBML_DOT__peg_._68.
- H2O [cytosol] + ATP [cytosol] + Cu2+ [cytosol] => ADP [cytosol] + Phosphate [cytosol] + Cu2+ [extracellular] + H+ [cytosol]. Copper-transporting ATPase (EC 3.6.3.-, 3.6.3.4, 3.A.3.-.-), encoded by 47770__SBML_DOTOSBML_DOT__peg_._1067 or 47770__SBML_DOTOSBML_DOT__peg_._2020 or 47770__SBML_DOTOSBML_DOT__peg_._68.
- H2O [cytosol] + ATP [cytosol] + Mg [extracellular] => ADP [cytosol] + Phosphate [cytosol] + H+ [cytosol] + Mg [cytosol]. Mg2+-importing ATPase (EC 3.6.3.2, 7.2.2.m), no gene assigned.
- Mg [cytosol] <=> Mg [extracellular]. magnesium transport in/out via permease (no H+) (EC 1.A.35.-.-), encoded by 47770__SBML_DOTOSBML_DOT__peg_._327.